Transport [c, p] in Saccharomyces cerevisiae S288C
Subsystem of Model Exported from COBRA Toolbox (hongzhonglu/yeast_GEM_multi_omics_analysis), a genome-scale metabolic model of Saccharomyces cerevisiae S288C. It holds 31 reactions and 4 genes.

reaction | equation | compartment | EC | gene rule | PMID
r_1111: ADP/ATP transporter | ADP (s_0399) + ATP (s_0434) + H+ (s_0801) -> ADP (s_0394) + ATP (s_0439) + H+ (s_0794) | cytoplasm | - | ANT1 [YPR128C] | -
r_1116: AMP/ATP transporter | AMP (s_0426) + ATP (s_0434) + H+ (s_0801) -> AMP (s_0423) + ATP (s_0439) + H+ (s_0794) | cytoplasm | - | ANT1 [YPR128C] | -
r_1610: 4-hydroxy-2-oxoglutarate transport | 4-hydroxy-2-oxoglutarate (s_0282) <-> 4-hydroxy-2-oxoglutarate (s_0284) | cytoplasm | - | - | -
r_1638: acetylcarnitine transport | O-acetylcarnitine (s_1237) -> O-acetylcarnitine (s_1235) | cytoplasm | - | - | -
r_1647: AKG transporter, peroxisome | 2-oxoglutarate (s_0180) <-> 2-oxoglutarate (s_0184) | cytoplasm | - | - | -
r_1659: aspartate-glutamate transporter | L-aspartate (s_0973) + L-glutamate (s_0995) <-> L-aspartate (s_0976) + L-glutamate (s_0991) | cytoplasm | - | - | -
r_1673: carnitine transport | (R)-carnitine (s_0021) -> (R)-carnitine (s_0024) | cytoplasm | - | - | -
r_1674: carnitine-acetylcarnitine carrier | (R)-carnitine (s_0021) + O-acetylcarnitine (s_1237) -> (R)-carnitine (s_0024) + O-acetylcarnitine (s_1235) | cytoplasm | - | - | -
r_1695: CO2 transport | CO2 (s_0456) <-> CO2 (s_0462) | cytoplasm | - | - | -
r_1700: coenzyme A transport | CoA (s_0534) <-> CoA (s_0529) | cytoplasm | - | - | -
r_1747: diphosphate transport | diphosphate (s_0633) <-> diphosphate (s_0638) | cytoplasm | - | - | -
r_1770: fatty acid transport | decanoate (s_0595) <-> decanoate (s_0600) | cytoplasm | - | FAT1 [YBR041W] | -
r_1774: fatty acid transport | palmitate (s_1286) <-> palmitate (s_1291) | cytoplasm | - | PXA2 [YKL188C] and PXA1 [YPL147W] | -
r_1775: fatty acid transport | palmitoleate (s_1293) <-> palmitoleate (s_1298) | cytoplasm | - | FAT1 [YBR041W] | -
r_1776: fatty acid transport | octanoate (s_1248) <-> octanoate (s_1253) | cytoplasm | - | - | -
r_1817: glyoxylate transport | glyoxylate (s_0779) <-> glyoxylate (s_0781) | cytoplasm | - | - | -
r_1830: H+ diffusion | H+ (s_0794) <-> H+ (s_0801) | cytoplasm | - | - | -
r_1885: L-erythro-4-hydroxyglutamate transport | erythro-4-hydroxy-L-glutamic acid (s_0677) <-> erythro-4-hydroxy-L-glutamic acid (s_0679) | cytoplasm | - | - | -
r_1971: NMN transport | NMN (s_1224) <-> NMN (s_1228) | cytoplasm | - | - | -
r_1980: O2 transport | oxygen (s_1275) <-> oxygen (s_1279) | cytoplasm | - | - | -
r_1991: oxidized thioredoxin transport | TRX1 disulphide (s_1620) <-> TRX1 disulphide (s_1623) | cytoplasm | - | - | -
r_2037: reduced thioredoxin transport | TRX1 (s_1616) <-> TRX1 (s_1619) | cytoplasm | - | - | -
r_2087: tyrosine transport | L-tyrosine (s_1051) <-> L-tyrosine (s_1054) | cytoplasm | - | - | -
r_2098: water diffusion | H2O (s_0803) <-> H2O (s_0809) | cytoplasm | - | - | -
r_2229: butyrate (n-C4:0) transport, cytoplasm-peroxisome | butyrate (s_2828) <-> butyrate (s_2882) | cytoplasm | - | - | -
r_2230: hexanoate (n-C6:0) transport, cytoplasm-peroxisome | hexanoate (s_2829) <-> hexanoate (s_2883) | cytoplasm | - | - | -
r_4601: 3-(4-hydroxyphenyl)pyruvate transport | 3-(4-hydroxyphenyl)pyruvate (s_0204) + H+ (s_0794) <-> 3-(4-hydroxyphenyl)pyruvate (s_0206) + H+ (s_0801) | cytoplasm | - | - | -
r_4686: propionate transport, cytosol | propionate (s_4251) <-> propionate (s_4250) | cytoplasm | - | - | -
r_1688: citrate/isocitrate antiport | citrate (s_0522) + isocitrate (s_0942) <-> citrate (s_0525) + isocitrate (s_0940) | cytoplasm | - | - | -
r_1689: citrate/malate antiport | (S)-malate (s_0066) + citrate (s_0525) <-> (S)-malate (s_0069) + citrate (s_0522) | cytoplasm | - | - | -
r_1930: malate/oxaloacetate shuttle | (S)-malate (s_0069) + oxaloacetate (s_1271) <-> (S)-malate (s_0066) + oxaloacetate (s_1274) | cytoplasm | - | - | -